Metabolic pathways - Heyndrickxia coagulans 36D1 (part 2 of 7)
KEGG pathway bag01100
Organism: Heyndrickxia coagulans 36D1 (Prokaryotes > Bacteria > Bacilli > Heyndrickxia)
Projected from a reference pathway through KEGG orthologs, so not all of it need apply to this organism.

De novo purine biosynthesis, PRPP + glutamine => IMP (module M00048, complete in this genome):
Step 8: 1-(5-Phospho-D-ribosyl)-5-amino-4-imidazolecarboxylate <=> 1-(5'-Phosphoribosyl)-5-amino-4-(N-succinocarboxamide)-imidazole. ATP + 1-(5-Phospho-D-ribosyl)-5-amino-4-imidazolecarboxylate + L-Aspartate <=> ADP + Orthophosphate + 1-(5'-Phosphoribosyl)-5-amino-4-(N-succinocarboxamide)-imidazole (R04591, EC 6.3.2.6). Catalysed by phosphoribosylaminoimidazole-succinocarboxamide synthase: Bcoa_1610.
Step 9: 1-(5'-Phosphoribosyl)-5-amino-4-(N-succinocarboxamide)-imidazole <=> 1-(5'-Phosphoribosyl)-5-amino-4-imidazolecarboxamide. 1-(5'-Phosphoribosyl)-5-amino-4-(N-succinocarboxamide)-imidazole <=> Fumarate + 1-(5'-Phosphoribosyl)-5-amino-4-imidazolecarboxamide (R04559, EC 4.3.2.2). Catalysed by adenylosuccinate lyase: Bcoa_1609.
Step 10: 1-(5'-Phosphoribosyl)-5-amino-4-imidazolecarboxamide <=> 1-(5'-Phosphoribosyl)-5-formamido-4-imidazolecarboxamide. 10-Formyltetrahydrofolate + 1-(5'-Phosphoribosyl)-5-amino-4-imidazolecarboxamide <=> Tetrahydrofolate + 1-(5'-Phosphoribosyl)-5-formamido-4-imidazolecarboxamide (R04560, EC 2.1.2.3). Catalysed by phosphoribosylaminoimidazolecarboxamide formyltransferase / IMP cyclohydrolase: Bcoa_1617.
Step 11: 1-(5'-Phosphoribosyl)-5-formamido-4-imidazolecarboxamide <=> IMP. IMP + H2O <=> 1-(5'-Phosphoribosyl)-5-formamido-4-imidazolecarboxamide (R01127, EC 3.5.4.10). Catalysed by phosphoribosylaminoimidazolecarboxamide formyltransferase / IMP cyclohydrolase: Bcoa_1617.

Glycolysis (Embden-Meyerhof pathway), glucose => pyruvate (module M00001, complete in this genome):
Step 1: alpha-D-Glucose <=> alpha-D-Glucose 6-phosphate. ATP + alpha-D-Glucose <=> ADP + alpha-D-Glucose 6-phosphate (R01786, EC 2.7.1.2). Catalysed by glucokinase: Bcoa_2809.
Step 2: alpha-D-Glucose 6-phosphate <=> D-Fructose 6-phosphate. Reaction R13199 (Bcoa_2331), as in step 9 of module M00004.
Step 3: D-Fructose 6-phosphate <=> D-Fructose 1,6-bisphosphate. ATP + D-Fructose 6-phosphate <=> ADP + D-Fructose 1,6-bisphosphate (R00756, EC 2.7.1.11). Catalysed by 6-phosphofructokinase 1: Bcoa_2516.
Step 4: D-Fructose 1,6-bisphosphate <=> Glycerone phosphate + D-Glyceraldehyde 3-phosphate (R01068, EC 4.1.2.13). Catalysed by fructose-bisphosphate aldolase, class I: Bcoa_1843; fructose-bisphosphate aldolase, class II: Bcoa_1434.
Step 5: Glycerone phosphate <=> D-Glyceraldehyde 3-phosphate. D-Glyceraldehyde 3-phosphate <=> Glycerone phosphate (R01015, EC 5.3.1.1). Catalysed by triosephosphate isomerase (TIM): Bcoa_2219.
Step 6: D-Glyceraldehyde 3-phosphate <=> 3-Phospho-D-glyceroyl phosphate. D-Glyceraldehyde 3-phosphate + Orthophosphate + NAD+ <=> 3-Phospho-D-glyceroyl phosphate + NADH + H+ (R01061, EC 1.2.1.12, 1.2.1.59). Catalysed by glyceraldehyde 3-phosphate dehydrogenase (phosphorylating): Bcoa_2217; glyceraldehyde-3-phosphate dehydrogenase (NAD(P)+) (phosphorylating): Bcoa_2527. Alternatively: D-Glyceraldehyde 3-phosphate + Orthophosphate + NADP+ <=> 3-Phospho-D-glyceroyl phosphate + NADPH + H+ (R01063, EC 1.2.1.59). Catalysed by glyceraldehyde-3-phosphate dehydrogenase (NAD(P)+) (phosphorylating): Bcoa_2527.
Step 7: 3-Phospho-D-glyceroyl phosphate <=> 3-Phospho-D-glycerate. ATP + 3-Phospho-D-glycerate <=> ADP + 3-Phospho-D-glyceroyl phosphate (R01512, EC 2.7.2.3). Catalysed by phosphoglycerate kinase: Bcoa_2218.
Step 8: 3-Phospho-D-glycerate <=> 2-Phospho-D-glycerate. 2-Phospho-D-glycerate <=> 3-Phospho-D-glycerate (R01518, EC 5.4.2.12). Catalysed by 2,3-bisphosphoglycerate-independent phosphoglycerate mutase: Bcoa_2220.
Step 9: 2-Phospho-D-glycerate <=> Phosphoenolpyruvate. 2-Phospho-D-glycerate <=> Phosphoenolpyruvate + H2O (R00658, EC 4.2.1.11). Catalysed by enolase 1/2/3: Bcoa_2221.
Step 10: Phosphoenolpyruvate <=> Pyruvate. ATP + Pyruvate <=> ADP + Phosphoenolpyruvate (R00200, EC 2.7.1.40). Catalysed by pyruvate kinase: Bcoa_2517.

Lysine biosynthesis, acetyl-DAP pathway, aspartate => lysine (module M00525, complete in this genome):
Step 1: L-Aspartate <=> 4-Phospho-L-aspartate. ATP + L-Aspartate <=> ADP + 4-Phospho-L-aspartate (R00480, EC 2.7.2.4). Catalysed by aspartate kinase: Bcoa_0001, Bcoa_2583.
Step 2: 4-Phospho-L-aspartate <=> L-Aspartate 4-semialdehyde. L-Aspartate 4-semialdehyde + Orthophosphate + NADP+ <=> 4-Phospho-L-aspartate + NADPH + H+ (R02291, EC 1.2.1.11). Catalysed by aspartate-semialdehyde dehydrogenase: Bcoa_0002.
Step 3: L-Aspartate 4-semialdehyde <=> (2S,4S)-4-Hydroxy-2,3,4,5-tetrahydrodipicolinate. L-Aspartate 4-semialdehyde + Pyruvate <=> (2S,4S)-4-Hydroxy-2,3,4,5-tetrahydrodipicolinate + H2O (R10147, EC 4.3.3.7). Catalysed by 4-hydroxy-tetrahydrodipicolinate synthase: Bcoa_3344.
Step 4: (2S,4S)-4-Hydroxy-2,3,4,5-tetrahydrodipicolinate <=> 2,3,4,5-Tetrahydrodipicolinate. 2,3,4,5-Tetrahydrodipicolinate + NAD+ + H2O <=> (2S,4S)-4-Hydroxy-2,3,4,5-tetrahydrodipicolinate + NADH + H+ (R04198, EC 1.17.1.8). Catalysed by 4-hydroxy-tetrahydrodipicolinate reductase: Bcoa_2979. Alternatively: 2,3,4,5-Tetrahydrodipicolinate + NADP+ + H2O <=> (2S,4S)-4-Hydroxy-2,3,4,5-tetrahydrodipicolinate + NADPH + H+ (R04199, EC 1.17.1.8). Catalysed by 4-hydroxy-tetrahydrodipicolinate reductase: Bcoa_2979.
Step 5: 2,3,4,5-Tetrahydrodipicolinate <=> N-Acetyl-L-2-amino-6-oxopimelate. 2,3,4,5-Tetrahydrodipicolinate + Acetyl-CoA + H2O <=> N-Acetyl-L-2-amino-6-oxopimelate + CoA (R04364, EC 2.3.1.89). Catalysed by tetrahydrodipicolinate N-acetyltransferase: Bcoa_0228.
Step 6: N-Acetyl-L-2-amino-6-oxopimelate <=> N6-Acetyl-LL-2,6-diaminoheptanedioate. N6-Acetyl-LL-2,6-diaminoheptanedioate + 2-Oxoglutarate <=> N-Acetyl-L-2-amino-6-oxopimelate + L-Glutamate (R04467, EC 2.6.1.-). Catalysed by aminotransferase: Bcoa_0239.
Step 7: N6-Acetyl-LL-2,6-diaminoheptanedioate <=> LL-2,6-Diaminoheptanedioate. N6-Acetyl-LL-2,6-diaminoheptanedioate + H2O <=> Acetate + LL-2,6-Diaminoheptanedioate (R02733, EC 3.5.1.47). Catalysed by N-acetyldiaminopimelate deacetylase: Bcoa_0227.
Step 8: LL-2,6-Diaminoheptanedioate <=> meso-2,6-Diaminoheptanedioate (R02735, EC 5.1.1.7). Catalysed by diaminopimelate epimerase: Bcoa_3266.
Step 9: meso-2,6-Diaminoheptanedioate <=> L-Lysine. meso-2,6-Diaminoheptanedioate <=> L-Lysine + CO2 (R00451, EC 4.1.1.20). Catalysed by diaminopimelate decarboxylase: Bcoa_2911.

Methionine biosynthesis, aspartate => homoserine => methionine (module M00017, complete in this genome):
Step 1: L-Aspartate <=> 4-Phospho-L-aspartate. Reaction R00480 (Bcoa_0001, Bcoa_2583), as in step 1 of module M00525.
Step 2: 4-Phospho-L-aspartate <=> L-Aspartate 4-semialdehyde. Reaction R02291 (Bcoa_0002), as in step 2 of module M00525.
Step 3: L-Aspartate 4-semialdehyde <=> L-Homoserine. L-Homoserine + NAD+ <=> L-Aspartate 4-semialdehyde + NADH + H+ (R01773, EC 1.1.1.3). Catalysed by homoserine dehydrogenase: Bcoa_0486, Bcoa_0629. Alternatively: L-Homoserine + NADP+ <=> L-Aspartate 4-semialdehyde + NADPH + H+ (R01775, EC 1.1.1.3). Catalysed by homoserine dehydrogenase: Bcoa_0486, Bcoa_0629.
Step 4: L-Homoserine <=> O-Succinyl-L-homoserine. Succinyl-CoA + L-Homoserine <=> CoA + O-Succinyl-L-homoserine (R01777, EC 2.3.1.46). Catalysed by homoserine O-succinyltransferase/O-acetyltransferase: Bcoa_0534.
Step 5: O-Succinyl-L-homoserine <=> L-Cystathionine. O-Succinyl-L-homoserine + L-Cysteine <=> L-Cystathionine + Succinate (R03260, EC 2.5.1.48). Catalysed by cystathionine gamma-synthase: Bcoa_0683.
Step 6: From the product of step 3: L-Homoserine <=> O-Phospho-L-homoserine. ATP + L-Homoserine <=> ADP + O-Phospho-L-homoserine (R01771, EC 2.7.1.39). Catalysed by homoserine kinase: Bcoa_0631.
Step 7: O-Phospho-L-homoserine <=> L-Cystathionine. Reaction R13363. No gene is listed for this step.
Step 8: L-Cystathionine <=> L-Homocysteine. L-Cystathionine + H2O <=> L-Homocysteine + Ammonia + Pyruvate (R01286, EC 4.4.1.13). Catalysed by cysteine-S-conjugate beta-lyase: Bcoa_0682; cysteine-S-conjugate beta-lyase: Bcoa_0976.
Step 9: L-Homocysteine <=> L-Methionine. 5-Methyltetrahydrofolate + L-Homocysteine <=> Tetrahydrofolate + L-Methionine (R00946, EC 2.1.1.13). Catalysed by 5-methyltetrahydrofolate--homocysteine methyltransferase: Bcoa_0889; methionine synthase / methylenetetrahydrofolate reductase (NADH): Bcoa_0890. Alternatively: 5-Methyltetrahydropteroyltri-L-glutamate + L-Homocysteine <=> Tetrahydropteroyltri-L-glutamate + L-Methionine (R04405, EC 2.1.1.14). Catalysed by 5-methyltetrahydropteroyltriglutamate--homocysteine methyltransferase: Bcoa_1696.

Riboflavin biosynthesis, plants and bacteria, GTP => riboflavin/FMN/FAD (module M00125, complete in this genome):
Step 1: GTP <=> 2,5-Diamino-6-(5-phospho-D-ribosylamino)pyrimidin-4(3H)-one. GTP + 4 H2O <=> Formate + 2,5-Diamino-6-(5-phospho-D-ribosylamino)pyrimidin-4(3H)-one + 2 Orthophosphate (R00425, EC 3.5.4.25). Catalysed by 3,4-dihydroxy 2-butanone 4-phosphate synthase / GTP cyclohydrolase II: Bcoa_1301.
Step 2: 2,5-Diamino-6-(5-phospho-D-ribosylamino)pyrimidin-4(3H)-one <=> 5-Amino-6-(5'-phosphoribosylamino)uracil. 2,5-Diamino-6-(5-phospho-D-ribosylamino)pyrimidin-4(3H)-one + H2O <=> 5-Amino-6-(5'-phosphoribosylamino)uracil + Ammonia (R03459, EC 3.5.4.26). Catalysed by diaminohydroxyphosphoribosylaminopyrimidine deaminase / 5-amino-6-(5-phosphoribosylamino)uracil reductase: Bcoa_1299.
Step 3: 5-Amino-6-(5'-phosphoribosylamino)uracil <=> 5-Amino-6-(5'-phospho-D-ribitylamino)uracil. 5-Amino-6-(5'-phospho-D-ribitylamino)uracil + NADP+ <=> 5-Amino-6-(5'-phosphoribosylamino)uracil + NADPH + H+ (R03458, EC 1.1.1.193). Catalysed by diaminohydroxyphosphoribosylaminopyrimidine deaminase / 5-amino-6-(5-phosphoribosylamino)uracil reductase: Bcoa_1299.
Step 4: 5-Amino-6-(5'-phospho-D-ribitylamino)uracil <=> 5-Amino-6-(1-D-ribitylamino)uracil. 5-Amino-6-(5'-phospho-D-ribitylamino)uracil + H2O <=> 5-Amino-6-(1-D-ribitylamino)uracil + Orthophosphate (R07280, EC 3.1.3.104). Catalysed by 5-amino-6-(5-phospho-D-ribitylamino)uracil phosphatase: Bcoa_0368.
Step 5: New starting compound: D-Ribulose 5-phosphate <=> L-3,4-Dihydroxybutan-2-one 4-phosphate. D-Ribulose 5-phosphate <=> L-3,4-Dihydroxybutan-2-one 4-phosphate + Formate (R07281, EC 4.1.99.12). Catalysed by 3,4-dihydroxy 2-butanone 4-phosphate synthase / GTP cyclohydrolase II: Bcoa_1301.
Step 6: 5-Amino-6-(1-D-ribitylamino)uracil + L-3,4-Dihydroxybutan-2-one 4-phosphate <=> 6,7-Dimethyl-8-(D-ribityl)lumazine. 5-Amino-6-(1-D-ribitylamino)uracil + L-3,4-Dihydroxybutan-2-one 4-phosphate <=> 6,7-Dimethyl-8-(D-ribityl)lumazine + 2 H2O + Orthophosphate (R04457, EC 2.5.1.78). Catalysed by 6,7-dimethyl-8-ribityllumazine synthase: Bcoa_1302.
Step 7: 6,7-Dimethyl-8-(D-ribityl)lumazine <=> Riboflavin. 2 6,7-Dimethyl-8-(D-ribityl)lumazine <=> Riboflavin + 5-Amino-6-(1-D-ribitylamino)uracil (R00066, EC 2.5.1.9). Catalysed by riboflavin synthase: Bcoa_1300.
Step 8: Riboflavin <=> FMN. ATP + Riboflavin <=> ADP + FMN (R00549, EC 2.7.1.26). Catalysed by riboflavin kinase / FMN adenylyltransferase: Bcoa_0010.
Step 9: FMN <=> FAD. ATP + FMN <=> Diphosphate + FAD (R00161, EC 2.7.7.2). Catalysed by riboflavin kinase / FMN adenylyltransferase: Bcoa_0010.

Gluconeogenesis, oxaloacetate => fructose-6P (module M00003, complete in this genome):
Step 1: Oxaloacetate <=> Phosphoenolpyruvate. ATP + Oxaloacetate <=> ADP + Phosphoenolpyruvate + CO2 (R00341, EC 4.1.1.49). Catalysed by phosphoenolpyruvate carboxykinase (ATP): Bcoa_2417.
Step 2: Phosphoenolpyruvate <=> 2-Phospho-D-glycerate. Reaction R00658 (Bcoa_2221), as in step 9 of module M00001.
Step 3: 2-Phospho-D-glycerate <=> 3-Phospho-D-glycerate. Reaction R01518 (Bcoa_2220), as in step 8 of module M00001.
Step 4: 3-Phospho-D-glycerate <=> 3-Phospho-D-glyceroyl phosphate. Reaction R01512 (Bcoa_2218), as in step 7 of module M00001.
Step 5: 3-Phospho-D-glyceroyl phosphate <=> D-Glyceraldehyde 3-phosphate. Reaction R01061 (Bcoa_2217, Bcoa_2527), as in step 6 of module M00001. Alternatively: Reaction R01063 (Bcoa_2527), as in step 6 of module M00001.
Step 6: D-Glyceraldehyde 3-phosphate <=> Glycerone phosphate. Reaction R01015 (Bcoa_2219), as in step 5 of module M00001.
Step 7: Glycerone phosphate + D-Glyceraldehyde 3-phosphate <=> D-Fructose 1,6-bisphosphate. Reaction R01068 (Bcoa_1843, Bcoa_1434), as in step 4 of module M00001.
Step 8: D-Fructose 1,6-bisphosphate <=> D-Fructose 6-phosphate. D-Fructose 1,6-bisphosphate + H2O <=> D-Fructose 6-phosphate + Orthophosphate (R00762, EC 3.1.3.11). Catalysed by fructose-1,6-bisphosphatase II: Bcoa_1437.

Menaquinone biosynthesis, chorismate (+ polyprenyl-PP) => menaquinol (module M00116, complete in this genome):
Step 1: Chorismate <=> Isochorismate (R01717, EC 5.4.4.2). Catalysed by menaquinone-specific isochorismate synthase: Bcoa_2397.
Step 2: Isochorismate <=> 2-Succinyl-5-enolpyruvyl-6-hydroxy-3-cyclohexene-1-carboxylate. Isochorismate + 2-Oxoglutarate <=> 2-Succinyl-5-enolpyruvyl-6-hydroxy-3-cyclohexene-1-carboxylate + CO2 (R08165, EC 2.2.1.9). Catalysed by 2-succinyl-5-enolpyruvyl-6-hydroxy-3-cyclohexene-1-carboxylate synthase: Bcoa_2398.
Step 3: 2-Succinyl-5-enolpyruvyl-6-hydroxy-3-cyclohexene-1-carboxylate <=> (1R,6R)-6-Hydroxy-2-succinylcyclohexa-2,4-diene-1-carboxylate. 2-Succinyl-5-enolpyruvyl-6-hydroxy-3-cyclohexene-1-carboxylate <=> (1R,6R)-6-Hydroxy-2-succinylcyclohexa-2,4-diene-1-carboxylate + Pyruvate (R08166, EC 4.2.99.20). Catalysed by 2-succinyl-6-hydroxy-2,4-cyclohexadiene-1-carboxylate synthase: Bcoa_2399.
Step 4: (1R,6R)-6-Hydroxy-2-succinylcyclohexa-2,4-diene-1-carboxylate <=> 2-Succinylbenzoate. 2-Succinylbenzoate + H2O <=> (1R,6R)-6-Hydroxy-2-succinylcyclohexa-2,4-diene-1-carboxylate (R04031, EC 4.2.1.113). Catalysed by o-succinylbenzoate synthase: Bcoa_2402.
Step 5: 2-Succinylbenzoate <=> 2-Succinylbenzoyl-CoA. ATP + 2-Succinylbenzoate + CoA <=> AMP + Diphosphate + 2-Succinylbenzoyl-CoA (R04030, EC 6.2.1.26). Catalysed by o-succinylbenzoate---CoA ligase: Bcoa_2401.
Step 6: 2-Succinylbenzoyl-CoA <=> 1,4-Dihydroxy-2-naphthoyl-CoA. 2-Succinylbenzoyl-CoA <=> 1,4-Dihydroxy-2-naphthoyl-CoA + H2O (R07263, EC 4.1.3.36). Catalysed by naphthoate synthase: Bcoa_2400.
Step 7: 1,4-Dihydroxy-2-naphthoyl-CoA <=> 1,4-Dihydroxy-2-naphthoate. 1,4-Dihydroxy-2-naphthoyl-CoA + H2O <=> 1,4-Dihydroxy-2-naphthoate + CoA (R07262, EC 3.1.2.28). Catalysed by 1,4-dihydroxy-2-naphthoyl-CoA hydrolase: Bcoa_2308.
Step 8: 1,4-Dihydroxy-2-naphthoate + all-trans-Polyprenyl diphosphate <=> Demethylmenaquinol. all-trans-Polyprenyl diphosphate + 1,4-Dihydroxy-2-naphthoate <=> Demethylmenaquinol + Diphosphate + CO2 (R10757, EC 2.5.1.74). Catalysed by 1,4-dihydroxy-2-naphthoate polyprenyltransferase: Bcoa_2396.
Step 9: Demethylmenaquinol <=> Menaquinol. Demethylmenaquinol + S-Adenosyl-L-methionine <=> Menaquinol + S-Adenosyl-L-homocysteine (R09736, EC 2.1.1.163). Catalysed by demethylmenaquinone methyltransferase / 2-methoxy-6-polyprenyl-1,4-benzoquinol methylase: Bcoa_2957.

C5 isoprenoid biosynthesis, non-mevalonate pathway (module M00096, complete in this genome):
Step 1: D-Glyceraldehyde 3-phosphate + Pyruvate <=> 1-Deoxy-D-xylulose 5-phosphate. Pyruvate + D-Glyceraldehyde 3-phosphate <=> 1-Deoxy-D-xylulose 5-phosphate + CO2 (R05636, EC 2.2.1.7). Catalysed by 1-deoxy-D-xylulose-5-phosphate synthase: Bcoa_2862.
Step 2: 1-Deoxy-D-xylulose 5-phosphate <=> 2-C-Methyl-D-erythritol 4-phosphate. 2-C-Methyl-D-erythritol 4-phosphate + NADP+ <=> 1-Deoxy-D-xylulose 5-phosphate + NADPH + H+ (R05688, EC 1.1.1.267). Catalysed by 1-deoxy-D-xylulose-5-phosphate reductoisomerase: Bcoa_0022.
Step 3: 2-C-Methyl-D-erythritol 4-phosphate <=> 4-(Cytidine 5'-diphospho)-2-C-methyl-D-erythritol. 2-C-Methyl-D-erythritol 4-phosphate + CTP <=> 4-(Cytidine 5'-diphospho)-2-C-methyl-D-erythritol + Diphosphate (R05633, EC 2.7.7.60). Catalysed by 2-C-methyl-D-erythritol 4-phosphate cytidylyltransferase: Bcoa_1190.
Step 4: 4-(Cytidine 5'-diphospho)-2-C-methyl-D-erythritol <=> 2-Phospho-4-(cytidine 5'-diphospho)-2-C-methyl-D-erythritol. 4-(Cytidine 5'-diphospho)-2-C-methyl-D-erythritol + ATP <=> 2-Phospho-4-(cytidine 5'-diphospho)-2-C-methyl-D-erythritol + ADP (R05634, EC 2.7.1.148). Catalysed by 4-diphosphocytidyl-2-C-methyl-D-erythritol kinase: Bcoa_1255.
Step 5: 2-Phospho-4-(cytidine 5'-diphospho)-2-C-methyl-D-erythritol <=> 2-C-Methyl-D-erythritol 2,4-cyclodiphosphate. 2-Phospho-4-(cytidine 5'-diphospho)-2-C-methyl-D-erythritol <=> 2-C-Methyl-D-erythritol 2,4-cyclodiphosphate + CMP (R05637, EC 4.6.1.12). Catalysed by 2-C-methyl-D-erythritol 2,4-cyclodiphosphate synthase: Bcoa_1189.
Step 6: 2-C-Methyl-D-erythritol 2,4-cyclodiphosphate <=> 1-Hydroxy-2-methyl-2-butenyl 4-diphosphate. 2-C-Methyl-D-erythritol 2,4-cyclodiphosphate + 2 Reduced ferredoxin <=> 1-Hydroxy-2-methyl-2-butenyl 4-diphosphate + H2O + 2 Oxidized ferredoxin (R08689, EC 1.17.7.1). Catalysed by (E)-4-hydroxy-3-methylbut-2-enyl-diphosphate synthase: Bcoa_2799. Alternatively: 1-Hydroxy-2-methyl-2-butenyl 4-diphosphate + H2O + Oxidized flavodoxin <=> 2-C-Methyl-D-erythritol 2,4-cyclodiphosphate + Reduced flavodoxin (R10859, EC 1.17.7.3). Catalysed by (E)-4-hydroxy-3-methylbut-2-enyl-diphosphate synthase: Bcoa_2799.
Step 7: 1-Hydroxy-2-methyl-2-butenyl 4-diphosphate <=> Isopentenyl diphosphate. 1-Hydroxy-2-methyl-2-butenyl 4-diphosphate + 2 Reduced ferredoxin + 2 H+ <=> Isopentenyl diphosphate + 2 Oxidized ferredoxin + H2O (R05884, EC 1.17.7.4). Catalysed by 4-hydroxy-3-methylbut-2-en-1-yl diphosphate reductase: Bcoa_2788.
Step 8: Isopentenyl diphosphate <=> Dimethylallyl diphosphate (R01123, EC 5.3.3.2). Catalysed by isopentenyl-diphosphate Delta-isomerase: Bcoa_1925.

Heme biosynthesis, bacteria, glutamyl-tRNA => coproporphyrin III => heme (module M00926, complete in this genome):
Step 1: L-Glutamyl-tRNA(Glu) <=> (S)-4-Amino-5-oxopentanoate. L-Glutamyl-tRNA(Glu) + NADPH + H+ <=> (S)-4-Amino-5-oxopentanoate + tRNA(Glu) + NADP+ (R04109, EC 1.2.1.70). Catalysed by glutamyl-tRNA reductase: Bcoa_2613.
Step 2: (S)-4-Amino-5-oxopentanoate <=> 5-Aminolevulinate. 5-Aminolevulinate <=> (S)-4-Amino-5-oxopentanoate (R02272, EC 5.4.3.8). Catalysed by glutamate-1-semialdehyde 2,1-aminomutase: Bcoa_2128, Bcoa_2618.
Step 3: 5-Aminolevulinate <=> Porphobilinogen. 2 5-Aminolevulinate <=> Porphobilinogen + 2 H2O (R00036, EC 4.2.1.24). Catalysed by porphobilinogen synthase: Bcoa_2617.
Step 4: Porphobilinogen <=> Hydroxymethylbilane. 4 Porphobilinogen + H2O <=> Hydroxymethylbilane + 4 Ammonia (R00084, EC 2.5.1.61). Catalysed by hydroxymethylbilane synthase: Bcoa_2615.
Step 5: Hydroxymethylbilane <=> Uroporphyrinogen III. Hydroxymethylbilane <=> Uroporphyrinogen III + H2O (R03165, EC 4.2.1.75). Catalysed by uroporphyrinogen-III synthase: Bcoa_2616.
Step 6: Uroporphyrinogen III <=> Coproporphyrinogen III. Uroporphyrinogen III <=> Coproporphyrinogen III + 4 CO2 (R03197, EC 4.1.1.37). Catalysed by uroporphyrinogen decarboxylase: Bcoa_0404.
Step 7: Coproporphyrinogen III <=> Coproporphyrin III. Coproporphyrinogen III + 3 Oxygen <=> Coproporphyrin III + 3 Hydrogen peroxide (R04178, EC 1.3.3.15). Catalysed by protoporphyrinogen/coproporphyrinogen III oxidase: Bcoa_0402, Bcoa_0474.
Step 8: Coproporphyrin III <=> Fe-coproporphyrin III. Fe-coproporphyrin III + 2 H+ <=> Coproporphyrin III + Fe2+ (R11329, EC 4.99.1.9). Catalysed by protoporphyrin/coproporphyrin ferrochelatase: Bcoa_0403.
Step 9: Fe-coproporphyrin III <=> Heme. Fe-coproporphyrin III + 2 Hydrogen peroxide <=> Heme + 2 CO2 + 4 H2O (R11522, EC 1.3.98.5). Catalysed by hydrogen peroxide-dependent heme synthase: Bcoa_1405.

Deoxyribonucleotide biosynthesis, ADP/GDP/CDP/UDP => dATP/dGTP/dCTP/dUTP (module M00053, complete in this genome):
Step 1: ADP <=> dADP. dADP + Thioredoxin disulfide + H2O <=> Thioredoxin + ADP (R02017, EC 1.17.4.1). Catalysed by ribonucleoside-diphosphate reductase alpha chain: Bcoa_1036, Bcoa_2830; ribonucleoside-diphosphate reductase beta chain: Bcoa_1034, Bcoa_3105.
Step 2: dADP <=> dATP. ATP + dADP <=> ADP + dATP (R01137, EC 2.7.4.6). Catalysed by nucleoside-diphosphate kinase: Bcoa_2959.
Step 3: New starting compound: GDP <=> dGDP. dGDP + Thioredoxin disulfide + H2O <=> GDP + Thioredoxin (R02019, EC 1.17.4.1). Catalysed by ribonucleoside-diphosphate reductase alpha chain: Bcoa_1036, Bcoa_2830; ribonucleoside-diphosphate reductase beta chain: Bcoa_1034, Bcoa_3105.
Step 4: dGDP <=> dGTP. ATP + dGDP <=> ADP + dGTP (R01857, EC 2.7.4.6). Catalysed by nucleoside-diphosphate kinase: Bcoa_2959.
Step 5: New starting compound: CDP <=> dCDP. dCDP + Thioredoxin disulfide + H2O <=> Thioredoxin + CDP (R02024, EC 1.17.4.1). Catalysed by ribonucleoside-diphosphate reductase alpha chain: Bcoa_1036, Bcoa_2830; ribonucleoside-diphosphate reductase beta chain: Bcoa_1034, Bcoa_3105.
Step 6: dCDP <=> dCTP. ATP + dCDP <=> ADP + dCTP (R02326, EC 2.7.4.6). Catalysed by nucleoside-diphosphate kinase: Bcoa_2959.
Step 7: New starting compound: UDP <=> dUDP. dUDP + Thioredoxin disulfide + H2O <=> Thioredoxin + UDP (R02018, EC 1.17.4.1). Catalysed by ribonucleoside-diphosphate reductase alpha chain: Bcoa_1036, Bcoa_2830; ribonucleoside-diphosphate reductase beta chain: Bcoa_1034, Bcoa_3105.
Step 8: dUDP <=> dUTP. ATP + dUDP <=> ADP + dUTP (R02331, EC 2.7.4.6). Catalysed by nucleoside-diphosphate kinase: Bcoa_2959.

Siroheme biosynthesis, glutamyl-tRNA => siroheme (module M00846, complete in this genome):
Step 1: L-Glutamyl-tRNA(Glu) <=> (S)-4-Amino-5-oxopentanoate. Reaction R04109 (Bcoa_2613), as in step 1 of module M00926.
Step 2: (S)-4-Amino-5-oxopentanoate <=> 5-Aminolevulinate. Reaction R02272 (Bcoa_2128, Bcoa_2618), as in step 2 of module M00926.
Step 3: 5-Aminolevulinate <=> Porphobilinogen. Reaction R00036 (Bcoa_2617), as in step 3 of module M00926.
Step 4: Porphobilinogen <=> Hydroxymethylbilane. Reaction R00084 (Bcoa_2615), as in step 4 of module M00926.
Step 5: Hydroxymethylbilane <=> Uroporphyrinogen III. Reaction R03165 (Bcoa_2616), as in step 5 of module M00926.
Step 6: Uroporphyrinogen III <=> Precorrin 2. 2 S-Adenosyl-L-methionine + Uroporphyrinogen III <=> 2 S-Adenosyl-L-homocysteine + Precorrin 2 (R03194, EC 2.1.1.107). Catalysed by uroporphyrin-III C-methyltransferase: Bcoa_0997.
Step 7: Precorrin 2 <=> Sirohydrochlorin. Precorrin 2 + NAD+ <=> Sirohydrochlorin + NADH + H+ (R03947, EC 1.3.1.76). Catalysed by precorrin-2 dehydrogenase: Bcoa_0995.
Step 8: Sirohydrochlorin <=> Siroheme. Siroheme + 2 H+ <=> Fe2+ + Sirohydrochlorin (R02864, EC 4.99.1.4). Catalysed by sirohydrochlorin ferrochelatase: Bcoa_0996.

PreQ1 biosynthesis, GTP => 7-Aminomethyl-7-deazaguanine (module M00988, complete in this genome):
Step 1: GTP <=> Formamidopyrimidine nucleoside triphosphate. Reaction R00428 (Bcoa_3210), as in step 1 of module M00126.
Step 2: Formamidopyrimidine nucleoside triphosphate <=> 2,5-Diaminopyrimidine nucleoside triphosphate. Reaction R05046 (Bcoa_3210), as in step 2 of module M00126.
Step 3: 2,5-Diaminopyrimidine nucleoside triphosphate <=> 2,5-Diamino-6-(5'-triphosphoryl-3',4'-trihydroxy-2'-oxopentyl)-amino-4-oxopyrimidine. Reaction R05048 (Bcoa_3210), as in step 3 of module M00126.
Step 4: 2,5-Diamino-6-(5'-triphosphoryl-3',4'-trihydroxy-2'-oxopentyl)-amino-4-oxopyrimidine <=> 7,8-Dihydroneopterin 3'-triphosphate. Reaction R04639 (Bcoa_3210), as in step 4 of module M00126.
Step 5: 7,8-Dihydroneopterin 3'-triphosphate <=> 6-Carboxy-5,6,7,8-tetrahydropterin. 7,8-Dihydroneopterin 3'-triphosphate + H2O <=> 6-Carboxy-5,6,7,8-tetrahydropterin + Acetaldehyde + Triphosphate (R09959, EC 4.1.2.50). Catalysed by 6-pyruvoyltetrahydropterin/6-carboxytetrahydropterin synthase: Bcoa_0118.
Step 6: 6-Carboxy-5,6,7,8-tetrahydropterin <=> 7-Carboxy-7-carbaguanine. 6-Carboxy-5,6,7,8-tetrahydropterin <=> 7-Carboxy-7-carbaguanine + Ammonia (R10002, EC 4.3.99.3). Catalysed by 7-carboxy-7-deazaguanine synthase: Bcoa_0117.
Step 7: 7-Carboxy-7-carbaguanine <=> 7-Cyano-7-carbaguanine. 2 ATP + Ammonia + 7-Carboxy-7-carbaguanine <=> 2 AMP + 2 Diphosphate + 7-Cyano-7-carbaguanine (R09978, EC 6.3.4.20). Catalysed by 7-cyano-7-deazaguanine synthase: Bcoa_2556.
Step 8: 7-Cyano-7-carbaguanine <=> 7-Aminomethyl-7-carbaguanine. 7-Aminomethyl-7-carbaguanine + 2 NADP+ <=> 7-Cyano-7-carbaguanine + 2 NADPH + 2 H+ (R07605, EC 1.7.1.13). Catalysed by 7-cyano-7-deazaguanine reductase: Bcoa_1346.

Methylcitrate cycle (module M00982, complete in this genome):
Step 1: Oxaloacetate + Propanoyl-CoA <=> 2-Methylcitrate. 2-Methylcitrate + CoA <=> Propanoyl-CoA + Oxaloacetate + H2O (R00931, EC 2.3.3.5). Catalysed by 2-methylcitrate synthase: Bcoa_2520.
Step 2: 2-Methylcitrate <=> 2-Methyl-trans-aconitate. Reaction R11263. No gene is listed for this step.
Step 3: 2-Methyl-trans-aconitate <=> (Z)-But-2-ene-1,2,3-tricarboxylate. Reaction R11264. No gene is listed for this step.
- Alternative to steps 2-3: 2-Methylcitrate <=> (Z)-But-2-ene-1,2,3-tricarboxylate. 2-Methylcitrate <=> (Z)-But-2-ene-1,2,3-tricarboxylate + H2O (R04424, EC 4.2.1.79). Catalysed by 2-methylcitrate dehydratase: Bcoa_0639.
Step 4: (Z)-But-2-ene-1,2,3-tricarboxylate <=> (2S,3R)-3-Hydroxybutane-1,2,3-tricarboxylate. (2S,3R)-3-Hydroxybutane-1,2,3-tricarboxylate <=> (Z)-But-2-ene-1,2,3-tricarboxylate + H2O (R04425, EC 4.2.1.99). Catalysed by aconitate hydratase A / 2-methylisocitrate dehydratase: Bcoa_3175.
Step 5: (2S,3R)-3-Hydroxybutane-1,2,3-tricarboxylate <=> Succinate. (2S,3R)-3-Hydroxybutane-1,2,3-tricarboxylate <=> Pyruvate + Succinate (R00409, EC 4.1.3.30). Catalysed by isocitrate/methylisocitrate lyase: Bcoa_1629; methylisocitrate lyase: Bcoa_0638.
Step 6: Succinate <=> Fumarate. Reaction R02164 (Bcoa_2586, Bcoa_2587, Bcoa_2585), as in step 8 of module M00009.
Step 7: Fumarate <=> (S)-Malate. Reaction R01082 (Bcoa_0436), as in step 9 of module M00009.
Step 8: (S)-Malate <=> Oxaloacetate. Reaction R00342 (Bcoa_2522), as in step 10 of module M00009. Alternatively: Reaction R00361 (Bcoa_1330), as in step 10 of module M00009.

Shikimate pathway, phosphoenolpyruvate + erythrose-4P => chorismate (module M00022, complete in this genome):
Step 1: Phosphoenolpyruvate + D-Erythrose 4-phosphate <=> 2-Dehydro-3-deoxy-D-arabino-heptonate 7-phosphate. Phosphoenolpyruvate + D-Erythrose 4-phosphate + H2O <=> 2-Dehydro-3-deoxy-D-arabino-heptonate 7-phosphate + Orthophosphate (R01826, EC 2.5.1.54). Catalysed by 3-deoxy-7-phosphoheptulonate synthase / chorismate mutase: Bcoa_2459.
Step 2: 2-Dehydro-3-deoxy-D-arabino-heptonate 7-phosphate <=> 3-Dehydroquinate. 2-Dehydro-3-deoxy-D-arabino-heptonate 7-phosphate <=> 3-Dehydroquinate + Orthophosphate (R03083, EC 4.2.3.4). Catalysed by 3-dehydroquinate synthase: Bcoa_2962.
Step 3: 3-Dehydroquinate <=> 3-Dehydroshikimate. 3-Dehydroquinate <=> 3-Dehydroshikimate + H2O (R03084, EC 4.2.1.10). Catalysed by 3-dehydroquinate dehydratase II: Bcoa_2843.
Step 4: 3-Dehydroshikimate <=> Shikimate. Shikimate + NADP+ <=> 3-Dehydroshikimate + NADPH + H+ (R02413, EC 1.1.1.25). Catalysed by shikimate dehydrogenase: Bcoa_2743.
Step 5: Shikimate <=> Shikimate 3-phosphate. ATP + Shikimate <=> ADP + Shikimate 3-phosphate (R02412, EC 2.7.1.71). Catalysed by shikimate kinase: Bcoa_2821.
Step 6: Shikimate 3-phosphate <=> 5-O-(1-Carboxyvinyl)-3-phosphoshikimate. Phosphoenolpyruvate + Shikimate 3-phosphate <=> Orthophosphate + 5-O-(1-Carboxyvinyl)-3-phosphoshikimate (R03460, EC 2.5.1.19). Catalysed by 3-phosphoshikimate 1-carboxyvinyltransferase: Bcoa_2966.
Step 7: 5-O-(1-Carboxyvinyl)-3-phosphoshikimate <=> Chorismate. 5-O-(1-Carboxyvinyl)-3-phosphoshikimate <=> Chorismate + Orthophosphate (R01714, EC 4.2.3.5). Catalysed by chorismate synthase: Bcoa_2961.

UDP-MurNAc biosynthesis, Fru-6P => UDP-MurNAc (module M00995, complete in this genome):
Step 1: D-Fructose 6-phosphate <=> D-Glucosamine 6-phosphate. L-Glutamine + D-Fructose 6-phosphate <=> L-Glutamate + D-Glucosamine 6-phosphate (R00768, EC 2.6.1.16). Catalysed by glutamine---fructose-6-phosphate transaminase (isomerizing): Bcoa_0985, Bcoa_1102.
Step 2: D-Glucosamine 6-phosphate <=> alpha-D-Glucosamine 1-phosphate. alpha-D-Glucosamine 1-phosphate <=> D-Glucosamine 6-phosphate (R02060, EC 5.4.2.10). Catalysed by phosphoglucosamine mutase: Bcoa_1103.
Step 3: alpha-D-Glucosamine 1-phosphate <=> N-Acetyl-alpha-D-glucosamine 1-phosphate. Acetyl-CoA + alpha-D-Glucosamine 1-phosphate <=> CoA + N-Acetyl-alpha-D-glucosamine 1-phosphate (R05332, EC 2.3.1.157). Catalysed by bifunctional UDP-N-acetylglucosamine pyrophosphorylase / glucosamine-1-phosphate N-acetyltransferase: Bcoa_1247.
Step 4: N-Acetyl-alpha-D-glucosamine 1-phosphate <=> UDP-N-acetyl-alpha-D-glucosamine. UTP + N-Acetyl-alpha-D-glucosamine 1-phosphate <=> Diphosphate + UDP-N-acetyl-alpha-D-glucosamine (R00416, EC 2.7.7.23). Catalysed by bifunctional UDP-N-acetylglucosamine pyrophosphorylase / glucosamine-1-phosphate N-acetyltransferase: Bcoa_1247.
Step 5: UDP-N-acetyl-alpha-D-glucosamine <=> UDP-N-acetyl-3-(1-carboxyvinyl)-D-glucosamine. Phosphoenolpyruvate + UDP-N-acetyl-alpha-D-glucosamine <=> UDP-N-acetyl-3-(1-carboxyvinyl)-D-glucosamine + Orthophosphate (R00660, EC 2.5.1.7). Catalysed by UDP-N-acetylglucosamine 1-carboxyvinyltransferase: Bcoa_1436, Bcoa_1465.
Step 6: UDP-N-acetyl-3-(1-carboxyvinyl)-D-glucosamine <=> UDP-N-acetylmuramate. UDP-N-acetylmuramate + NAD+ <=> UDP-N-acetyl-3-(1-carboxyvinyl)-D-glucosamine + NADH + H+ (R03191, EC 1.3.1.98). Catalysed by UDP-N-acetylmuramate dehydrogenase: Bcoa_3070. Alternatively: UDP-N-acetylmuramate + NADP+ <=> UDP-N-acetyl-3-(1-carboxyvinyl)-D-glucosamine + NADPH + H+ (R03192, EC 1.3.1.98). Catalysed by UDP-N-acetylmuramate dehydrogenase: Bcoa_3070.

Tryptophan biosynthesis, chorismate => tryptophan (module M00023, complete in this genome):
Step 1: Chorismate <=> Anthranilate. Chorismate + Ammonia <=> Anthranilate + Pyruvate + H2O (R00985, EC 4.1.3.27). Catalysed by anthranilate synthase component I: Bcoa_2092; anthranilate synthase component II: Bcoa_2093. Alternatively: Chorismate + L-Glutamine <=> Anthranilate + Pyruvate + L-Glutamate (R00986, EC 4.1.3.27). Catalysed by anthranilate synthase component I: Bcoa_2092; anthranilate synthase component II: Bcoa_2093.
Step 2: Anthranilate <=> N-(5-Phospho-D-ribosyl)anthranilate. N-(5-Phospho-D-ribosyl)anthranilate + Diphosphate <=> Anthranilate + 5-Phospho-alpha-D-ribose 1-diphosphate (R01073, EC 2.4.2.18). Catalysed by anthranilate phosphoribosyltransferase: Bcoa_2094.
Step 3: N-(5-Phospho-D-ribosyl)anthranilate <=> 1-(2-Carboxyphenylamino)-1-deoxy-D-ribulose 5-phosphate (R03509, EC 5.3.1.24). Catalysed by indole-3-glycerol phosphate synthase / phosphoribosylanthranilate isomerase: Bcoa_2095.
Step 4: 1-(2-Carboxyphenylamino)-1-deoxy-D-ribulose 5-phosphate <=> Indoleglycerol phosphate. 1-(2-Carboxyphenylamino)-1-deoxy-D-ribulose 5-phosphate <=> Indoleglycerol phosphate + CO2 + H2O (R03508, EC 4.1.1.48). Catalysed by indole-3-glycerol phosphate synthase / phosphoribosylanthranilate isomerase: Bcoa_2095.
Step 5: Indoleglycerol phosphate <=> L-Tryptophan. L-Serine + Indoleglycerol phosphate <=> L-Tryptophan + D-Glyceraldehyde 3-phosphate + H2O (R02722, EC 4.2.1.20). Catalysed by tryptophan synthase alpha chain: Bcoa_2097; tryptophan synthase beta chain: Bcoa_2096.
